One subsystem of AGORA2 Blautia nov ERR2221404, a genome-scale metabolic model of Blautia nov ERR2221404, version 2.01: 12 reactions and 18 genes.

1. Carbamoyl-Phosphate Synthase (Glutamine-Hydrolysing), EC 6.3.5.5
   2 ATP + L-glutamine + H2O + Bicarbonate → 2 ADP + Carbamoyl phosphate + L-glutamate + 2 H+ + phosphate  (cytosol)
   Genes: ERR2221404.contigs.RAST.CDS.2540 and ERR2221404.contigs.RAST.CDS.2541

2. aspartate carbamoyltransferase, EC 2.1.3.2
   L-aspartate + Carbamoyl phosphate → N-Carbamoyl-L-aspartate + H+ + phosphate  (cytosol)
   Genes: ERR2221404.contigs.RAST.CDS.1937 or ERR2221404.contigs.RAST.CDS.1936

3. Dihydroorotase, EC 3.5.2.3
   (S)-dihydroorotate + H2O ⇌ N-Carbamoyl-L-aspartate + H+  (cytosol)
   Genes: ERR2221404.contigs.RAST.CDS.3221

4. CTP Synthase (Glutamine), EC 6.3.4.2
   ATP + L-glutamine + H2O + UTP → ADP + CTP + L-glutamate + 2 H+ + phosphate  (cytosol)
   Genes: ERR2221404.contigs.RAST.CDS.3059

5. dihydoorotic acid dehydrogenase (quinone8), EC 1.3.5.2
   (S)-dihydroorotate + Ubiquinone-8 → Orotate + Ubiquinol-8  (cytosol)
   Genes: ERR2221404.contigs.RAST.CDS.915 and ERR2221404.contigs.RAST.CDS.916

6. Orotidine-5-phosphate pyrophosphate phosphoribosyltransferase, EC 2.4.2.10
   Orotate + 5-Phospho-alpha-D-ribose 1-diphosphate → Orotidine 5-phosphate + Diphosphate  (cytosol)
   Genes: ERR2221404.contigs.RAST.CDS.918

7. Orotidine-5-Phosphate Decarboxylase, EC 4.1.1.23
   H+ + Orotidine 5-phosphate → CO2 + UMP  (cytosol)
   Genes: ERR2221404.contigs.RAST.CDS.914

8. dihydroorotic acid (menaquinone-8), EC 1.3.5.2
   (S)-dihydroorotate + Menaquinone 8 → Menaquinol 8 + Orotate  (cytosol)
   Genes: ERR2221404.contigs.RAST.CDS.915 and ERR2221404.contigs.RAST.CDS.916

9. Uridine Kinase (ATP:Uridine), EC 2.7.1.213, 2.7.1.48
   ATP + Uridine → ADP + H+ + UMP  (cytosol)
   Genes: ERR2221404.contigs.RAST.CDS.1935

10. uridine kinase (GTP:Uridine), EC 2.7.1.48
   GTP + Uridine → GDP + H+ + UMP  (cytosol)
   Genes: ERR2221404.contigs.RAST.CDS.1935

11. uridine kinase (ITP:Uridine), EC 2.7.1.48
   ITP(3-) + Uridine → H+ + IDP(3-) + UMP  (cytosol)
   Genes: ERR2221404.contigs.RAST.CDS.1935

12. yUMP synthetase, EC 4.2.1.70
   alpha-D-Ribose 5-phosphate + uracil ⇌ H2O + Pseudouridine 5-phosphate  (cytosol)
   Genes: (ERR2221404.contigs.RAST.CDS.2466 and ERR2221404.contigs.RAST.CDS.1958) or (unknown gene and (ERR2221404.contigs.RAST.CDS.2220 or ERR2221404.contigs.RAST.CDS.3179 or ERR2221404.contigs.RAST.CDS.1625) and ERR2221404.contigs.RAST.CDS.1586 and ERR2221404.contigs.RAST.CDS.408 and unknown genes

Subsystem: Pyrimidine synthesis